One subsystem of 174.80 (emmamglass/PATHGENN), a genome-scale metabolic model of Leptospira borgpetersenii: 3 reactions and 6 genes.
The model file names no subsystems; reactions are grouped by the subsystem or pathway that their identifiers have in BiGG, VMH, KEGG or MetaCyc, so a group may be only a fragment of its pathway.
The model names genes by KEGG entries, such as lbj:LBJ_0289. These are probably homologs, not this organism's own genes.

reaction | equation | compartment | EC | gene rule | PMID
cis-2-Methyl-5-isopropylhexa-2,5-dienoyl-CoA hydro-lyase | cis-2-Methyl-5-isopropylhexa-2,5-dienoyl-CoA + H2O <-> 3-Hydroxy-2,6-dimethyl-5-methylene-heptanoyl-CoA | cytosol | 4.2.1.17 | lbj:LBJ_0289 or lbj:LBJ_2508 or lwl:FHG68_12360 or lie:LIF_A2931 | -
trans-2-Methyl-5-isopropylhexa-2,5-dienoyl-CoA hydro-lyase | trans-2-Methyl-5-isopropylhexa-2,5-dienoyl-CoA + H2O <-> 3-Hydroxy-2,6-dimethyl-5-methylene-heptanoyl-CoA | cytosol | 4.2.1.17 | lbj:LBJ_0289 or lbj:LBJ_2508 or lwl:FHG68_12360 or lie:LIF_A2931 | -
Aldehyde:NAD+ oxidoreductase | Perillaldehyde + H2O + NAD <-> Perillic acid + NADH + 2 H+ | cytosol | 1.2.1.3 | sld:T261_0279 or lbj:LBJ_0465 | -

Subsystem: Limonene and pinene degradation